Pathway: Arginine and proline metabolism - Solibacillus silvestris DSM 12223
KEGG pathway ssil00330
Organism: Solibacillus silvestris DSM 12223 (Prokaryotes > Bacteria > Bacilli > Solibacillus)
Projected from a reference pathway through KEGG orthologs, so not all of it need apply to this organism.
Class: Metabolism > Amino acid metabolism

[Proline metabolism (module M00972, complete in this genome)]
1. L-Ornithine <=> L-Glutamate 5-semialdehyde. L-Ornithine + 2-Oxoglutarate <=> L-Glutamate 5-semialdehyde + L-Glutamate (R00667, EC 2.6.1.13). Catalysed by ornithine--oxo-acid transaminase: rocD (SOLI23_00170).
2. L-Glutamate 5-semialdehyde <=> (S)-1-Pyrroline-5-carboxylate. L-Glutamate 5-semialdehyde <=> (S)-1-Pyrroline-5-carboxylate + H2O (R03314). Non-enzymatic.
3. (S)-1-Pyrroline-5-carboxylate <=> L-Proline. L-Proline + NAD+ <=> (S)-1-Pyrroline-5-carboxylate + NADH + H+ (R01248, EC 1.5.1.2). Catalysed by pyrroline-5-carboxylate reductase: SOLI23_06810, SOLI23_11565. Alternatively: L-Proline + NADP+ <=> (S)-1-Pyrroline-5-carboxylate + NADPH + H+ (R01251, EC 1.5.1.2). Catalysed by pyrroline-5-carboxylate reductase: SOLI23_06810, SOLI23_11565.
4. L-Proline => (S)-1-Pyrroline-5-carboxylate. L-Proline + Quinone <=> (S)-1-Pyrroline-5-carboxylate + Hydroquinone (R01253, EC 1.5.5.2). Catalysed by proline dehydrogenase: SOLI23_16150, SOLI23_16500.

[Proline biosynthesis, glutamate => proline (module M00015, complete in this genome)]
1. L-Glutamate => L-Glutamyl 5-phosphate. ATP + L-Glutamate <=> ADP + L-Glutamyl 5-phosphate (R00239, EC 2.7.2.11). Catalysed by glutamate 5-kinase: SOLI23_05650.
2. L-Glutamyl 5-phosphate => L-Glutamate 5-semialdehyde. L-Glutamate 5-semialdehyde + Orthophosphate + NADP+ <=> L-Glutamyl 5-phosphate + NADPH + H+ (R03313, EC 1.2.1.41). Catalysed by glutamate-5-semialdehyde dehydrogenase: proA (SOLI23_05645).
3. L-Glutamate 5-semialdehyde <=> (S)-1-Pyrroline-5-carboxylate. L-Glutamate 5-semialdehyde <=> (S)-1-Pyrroline-5-carboxylate + H2O (R03314). Non-enzymatic.
4. (S)-1-Pyrroline-5-carboxylate <=> L-Proline. Reaction R01251 (SOLI23_06810, SOLI23_11565), as in step 3 of module M00972.

[Polyamine biosynthesis, arginine => agmatine => putrescine => spermidine (module M00133, partly present)]
1. L-Arginine => Agmatine. L-Arginine <=> Agmatine + CO2 (R00566, EC 4.1.1.19). Catalysed by arginine decarboxylase: SOLI23_02830.
2. Agmatine => Putrescine. Agmatine + H2O <=> Putrescine + Urea (R01157, EC 3.5.3.11). Catalysed by agmatinase: SOLI23_01325.
3. New starting compound: S-Adenosyl-L-methionine => S-Adenosylmethioninamine. Reaction R00178. No gene is listed for this step.
4. S-Adenosylmethioninamine + Putrescine => Spermidine. Reaction R01920. No gene is listed for this step.

[Further reactions]
- N4-Acetylaminobutanal => 4-Acetamidobutanoate. N4-Acetylaminobutanal + NAD+ + H2O <=> 4-Acetamidobutanoate + NADH + H+ (R05050, EC 1.2.1.3). Catalysed by aldehyde dehydrogenase (NAD+): SOLI23_02560, SOLI23_06025, SOLI23_09390, SOLI23_10005.
- L-Glutamate 5-semialdehyde => L-Glutamate. L-Glutamate 5-semialdehyde + NADP+ + H2O <=> L-Glutamate + NADPH + H+ (R13148, EC 1.2.1.88). Catalysed by 1-pyrroline-5-carboxylate dehydrogenase: SOLI23_16140.
- L-Arginine => L-Ornithine. L-Arginine + H2O <=> L-Ornithine + Urea (R00551, EC 3.5.3.1). Catalysed by arginase: SOLI23_17430.
- N(omega)-Hydroxyarginine => Nitric oxide. 2 N(omega)-Hydroxyarginine + Reduced flavodoxin + 2 Oxygen <=> 2 L-Citrulline + 2 Nitric oxide + Oxidized flavodoxin + 2 H2O (R11713, EC 1.14.14.47). Catalysed by nitric-oxide synthase, bacterial: SOLI23_00045.
- L-Arginine => N(omega)-Hydroxyarginine. 2 L-Arginine + 2 Reduced flavodoxin + 2 Oxygen <=> 2 N(omega)-Hydroxyarginine + 2 Oxidized flavodoxin + 2 H2O (R11712, EC 1.14.14.47). Catalysed by nitric-oxide synthase, bacterial: SOLI23_00045.
- 4-Aminobutyraldehyde => 4-Aminobutanoate. 4-Aminobutyraldehyde + NADP+ + H2O <=> 4-Aminobutanoate + NADPH + H+ (R01986, EC 1.2.1.3). Catalysed by aldehyde dehydrogenase (NAD+): SOLI23_02560, SOLI23_06025, SOLI23_09390, SOLI23_10005.
- 4-Aminobutyraldehyde => 4-Aminobutanoate. 4-Aminobutyraldehyde + NAD+ + H2O <=> 4-Aminobutanoate + NADH + H+ (R02549, EC 1.2.1.3). Catalysed by aldehyde dehydrogenase (NAD+): SOLI23_02560, SOLI23_06025, SOLI23_09390, SOLI23_10005.
- Putrescine => N-Acetylputrescine. Acetyl-CoA + Putrescine <=> CoA + N-Acetylputrescine (R01154, EC 2.3.1.57). Catalysed by diamine N-acetyltransferase: SOLI23_01045, SOLI23_07360, SOLI23_09140.
- Agmatine => N1-[(S)-3-amino-3-carboxypropyl]agmatine. N1-[(S)-3-amino-3-carboxypropyl]agmatine + NADP+ + H2O <=> Agmatine + L-Aspartate 4-semialdehyde + NADPH + H+ (R13291, EC 1.5.1.55). Catalysed by carboxyaminopropylagmatine dehydrogenase: SOLI23_11570.
- N1-[(S)-3-amino-3-carboxypropyl]agmatine => N1-(3-Aminopropyl)agmatine. N1-[(S)-3-amino-3-carboxypropyl]agmatine <=> N1-(3-Aminopropyl)agmatine + CO2 (R13284, EC 4.1.1.127). Catalysed by carboxyaminopropylagmatine decarboxylase: SOLI23_11575.
- L-Glutamate 5-semialdehyde => L-Glutamate. L-Glutamate 5-semialdehyde + NAD+ + H2O <=> L-Glutamate + NADH + H+ (R00245, EC 1.2.1.88). Catalysed by 1-pyrroline-5-carboxylate dehydrogenase: SOLI23_16140.
- (S)-1-Pyrroline-5-carboxylate => L-Glutamate. (S)-1-Pyrroline-5-carboxylate + NAD+ + 2 H2O <=> L-Glutamate + NADH + H+ (R00707, EC 1.2.1.88). Catalysed by 1-pyrroline-5-carboxylate dehydrogenase: SOLI23_16140.
- L-Proline => Hydroxyproline. L-Proline + 2-Oxoglutarate + Oxygen <=> Hydroxyproline + Succinate + CO2 (R01252, EC 1.14.11.2). Catalysed by prolyl 4-hydroxylase: SOLI23_10555.
- L-1-Pyrroline-3-hydroxy-5-carboxylate => Hydroxyproline. Hydroxyproline + NAD+ <=> L-1-Pyrroline-3-hydroxy-5-carboxylate + NADH + H+ (R03291, EC 1.5.1.2). Catalysed by pyrroline-5-carboxylate reductase: SOLI23_06810, SOLI23_11565.
- L-1-Pyrroline-3-hydroxy-5-carboxylate => Hydroxyproline. Hydroxyproline + NADP+ <=> L-1-Pyrroline-3-hydroxy-5-carboxylate + NADPH + H+ (R03293, EC 1.5.1.2). Catalysed by pyrroline-5-carboxylate reductase: SOLI23_06810, SOLI23_11565.
- L-4-Hydroxyglutamate semialdehyde => L-erythro-4-Hydroxyglutamate. L-erythro-4-Hydroxyglutamate + NADH + H+ <=> L-4-Hydroxyglutamate semialdehyde + NAD+ + H2O (R05051, EC 1.2.1.88). Catalysed by 1-pyrroline-5-carboxylate dehydrogenase: SOLI23_16140.
- L-erythro-4-Hydroxyglutamate => (4R)-4-Hydroxy-2-oxoglutarate. L-erythro-4-Hydroxyglutamate + 2-Oxoglutarate <=> (4R)-4-Hydroxy-2-oxoglutarate + L-Glutamate (R05052, EC 2.6.1.1). Catalysed by aspartate aminotransferase: SOLI23_05175.
- L-erythro-4-Hydroxyglutamate => (4R)-4-Hydroxy-2-oxoglutarate. D-Aspartate + (4R)-4-Hydroxy-2-oxoglutarate <=> Oxaloacetate + L-erythro-4-Hydroxyglutamate (R05053, EC 2.6.1.21). Catalysed by D-alanine transaminase: SOLI23_12645.
- L-1-Pyrroline-3-hydroxy-5-carboxylate => L-erythro-4-Hydroxyglutamate. L-1-Pyrroline-3-hydroxy-5-carboxylate + NAD+ + 2 H2O <=> L-erythro-4-Hydroxyglutamate + NADH + H+ (R04444, EC 1.2.1.88). Catalysed by 1-pyrroline-5-carboxylate dehydrogenase: SOLI23_16140.
- L-1-Pyrroline-3-hydroxy-5-carboxylate => L-erythro-4-Hydroxyglutamate. L-1-Pyrroline-3-hydroxy-5-carboxylate + NADP+ + 2 H2O <=> L-erythro-4-Hydroxyglutamate + NADPH + H+ (R04445, EC 1.2.1.88). Catalysed by 1-pyrroline-5-carboxylate dehydrogenase: SOLI23_16140.
- Peptide => L-Proline. Peptide + H2O <=> L-Proline + Peptide (R00135, EC 3.4.11.5). Catalysed by proline iminopeptidase: SOLI23_05540, SOLI23_09830.

[Modules complete in this genome]
- Proline biosynthesis, glutamate => proline (M00015)
- Proline degradation, proline => glutamate (M00970)
- Proline metabolism (M00972)
